One subsystem of PR_SR_Cellulose (itsamit/BovineGut), a genome-scale metabolic model of an organism or community that the file does not name: 4 reactions and 3 genes.
The model file names no subsystems; reactions are grouped by the subsystem or pathway that their identifiers have in BiGG, VMH, KEGG or MetaCyc, so a group may be only a fragment of its pathway.

- L-Alanine <-> D-Alanine in the c0sr. alanine racemase (EC 5.1.1.1), encoded by fig|6666666.1104745.peg.2656 or fig|6666666.1104745.peg.1977.
- ATP + 2 D-Alanine -> H+ + Phosphate + Ala-Ala + ADP in the c0sr. D-AlanineD-Alanine ligase (ADP-forming) (EC 6.3.2.4), encoded by unknown gene.
- L-Alanine <-> D-Alanine in the c0pr. alanine racemase (EC 5.1.1.1), encoded by fig|6666666.670881.peg.129.
- ATP + 2 D-Alanine -> Phosphate + Ala-Ala + H+ + ADP in the c0pr. D-AlanineD-Alanine ligase (ADP-forming) (EC 6.3.2.4), encoded by unknown gene.

Genes: fig|6666666.1104745.peg.2656, fig|6666666.1104745.peg.1977, fig|6666666.670881.peg.129

Subsystem: D-Alanine metabolism